# Amino sugar and nucleotide sugar metabolism - Enterococcus faecalis DENG1
KEGG pathway efn00520
Organism: Enterococcus faecalis DENG1 (Prokaryotes > Bacteria > Bacilli > Enterococcus)
Genes are placed on KEGG's reference pathway by orthology. The organism may not use every step.
Class: Metabolism > Carbohydrate metabolism

## UDP-MurNAc biosynthesis, Fru-6P => UDP-MurNAc (module M00995, complete in this genome)
Step 1: D-Fructose 6-phosphate => D-Glucosamine 6-phosphate. L-Glutamine + D-Fructose 6-phosphate <=> L-Glutamate + D-Glucosamine 6-phosphate (R00768, EC 2.6.1.16). Catalysed by glutamine---fructose-6-phosphate transaminase (isomerizing): glmS (DENG_02192).
Step 2: D-Glucosamine 6-phosphate <=> alpha-D-Glucosamine 1-phosphate. alpha-D-Glucosamine 1-phosphate <=> D-Glucosamine 6-phosphate (R02060, EC 5.4.2.10). Catalysed by phosphoglucosamine mutase: glmM (DENG_02196).
Step 3: alpha-D-Glucosamine 1-phosphate => N-Acetyl-alpha-D-glucosamine 1-phosphate. Acetyl-CoA + alpha-D-Glucosamine 1-phosphate <=> CoA + N-Acetyl-alpha-D-glucosamine 1-phosphate (R05332, EC 2.3.1.157). Catalysed by bifunctional UDP-N-acetylglucosamine pyrophosphorylase / glucosamine-1-phosphate N-acetyltransferase: glmU (DENG_00059).
Step 4: N-Acetyl-alpha-D-glucosamine 1-phosphate => UDP-N-acetyl-alpha-D-glucosamine. UTP + N-Acetyl-alpha-D-glucosamine 1-phosphate <=> Diphosphate + UDP-N-acetyl-alpha-D-glucosamine (R00416, EC 2.7.7.23). Catalysed by bifunctional UDP-N-acetylglucosamine pyrophosphorylase / glucosamine-1-phosphate N-acetyltransferase: glmU.
Step 5: UDP-N-acetyl-alpha-D-glucosamine => UDP-N-acetyl-3-(1-carboxyvinyl)-D-glucosamine. Phosphoenolpyruvate + UDP-N-acetyl-alpha-D-glucosamine <=> UDP-N-acetyl-3-(1-carboxyvinyl)-D-glucosamine + Orthophosphate (R00660, EC 2.5.1.7). Catalysed by UDP-N-acetylglucosamine 1-carboxyvinyltransferase: murA (DENG_01315), murA (DENG_02542).
Step 6: UDP-N-acetyl-3-(1-carboxyvinyl)-D-glucosamine => UDP-N-acetylmuramate. UDP-N-acetylmuramate + NAD+ <=> UDP-N-acetyl-3-(1-carboxyvinyl)-D-glucosamine + NADH + H+ (R03191, EC 1.3.1.98). Catalysed by UDP-N-acetylmuramate dehydrogenase: murB (DENG_02675). Alternatively: UDP-N-acetylmuramate + NADP+ <=> UDP-N-acetyl-3-(1-carboxyvinyl)-D-glucosamine + NADPH + H+ (R03192, EC 1.3.1.98). Catalysed by UDP-N-acetylmuramate dehydrogenase: murB.

## UDP-Glc biosynthesis, Glc => UDP-Glc (module M00549, complete in this genome)
Step 1: alpha-D-Glucose => alpha-D-Glucose 6-phosphate. ATP + alpha-D-Glucose <=> ADP + alpha-D-Glucose 6-phosphate (R01786, EC 2.7.1.2). Catalysed by glucokinase: glk (DENG_02734).
Step 2: alpha-D-Glucose 6-phosphate <=> D-Glucose 1-phosphate. D-Glucose 1-phosphate <=> alpha-D-Glucose 6-phosphate (R00959, EC 5.4.2.2). Catalysed by phosphoglucomutase: pgm (DENG_02379).
Step 3: D-Glucose 1-phosphate <=> UDP-glucose. UTP + D-Glucose 1-phosphate <=> Diphosphate + UDP-glucose (R00289, EC 2.7.7.9). Catalysed by UTP--glucose-1-phosphate uridylyltransferase: ugp2 (DENG_01925).

## UDP-Gal biosynthesis, Gal => UDP-Gal (module M00554, complete in this genome)
Step 1: alpha-D-Galactose => alpha-D-Galactose 1-phosphate. ATP + alpha-D-Galactose <=> ADP + alpha-D-Galactose 1-phosphate (R01092, EC 2.7.1.6). Catalysed by galactokinase: galK (DENG_01205).
Step 2: alpha-D-Galactose 1-phosphate <=> UDP-alpha-D-galactose. UDP-glucose + alpha-D-Galactose 1-phosphate <=> D-Glucose 1-phosphate + UDP-alpha-D-galactose (R00955, EC 2.7.7.12). Catalysed by UDPglucose--hexose-1-phosphate uridylyltransferase: galT (DENG_01207), galT (DENG_02727).

## Further reactions
  UDP-glucose => UDP-glucuronate. UDP-glucose + H2O + 2 NAD+ <=> UDP-glucuronate + 2 NADH + 2 H+ (R00286, EC 1.1.1.22). Catalysed by UDPglucose 6-dehydrogenase: ugdh (DENG_00480).
  D-Fructose 6-phosphate <=> D-Mannose 6-phosphate. D-Mannose 6-phosphate <=> D-Fructose 6-phosphate (R00772, EC 5.3.1.8). Catalysed by mannose-6-phosphate isomerase: manA (DENG_02528).
  UDP-glucose <=> UDP-alpha-D-galactose (R00291, EC 5.1.3.2). Catalysed by UDP-glucose 4-epimerase: galE (DENG_00674), galE (DENG_01206), galE (DENG_02208), galE (DENG_02728).
  D-Glucosamine 6-phosphate => D-Fructose 6-phosphate. D-Glucosamine 6-phosphate + H2O <=> D-Fructose 6-phosphate + Ammonia (R00765, EC 3.5.99.6). Catalysed by glucosamine-6-phosphate deaminase: nagB (DENG_00454).
  UDP-N-acetyl-alpha-D-glucosamine <=> UDP-N-acetyl-D-mannosamine (R00420, EC 5.1.3.14). Catalysed by UDP-N-acetylglucosamine 2-epimerase (non-hydrolysing): wecB (DENG_02819).
  Chitin => N-Acetyl-D-glucosamine. Chitin + H2O <=> N-Acetyl-D-glucosamine + Chitin (R01206, EC 3.2.1.14). Catalysed by chitinase: DENG_00350.
  N-Acetyl-D-mannosamine 6-phosphate <=> N-Acetyl-D-glucosamine 6-phosphate. N-Acetyl-D-glucosamine 6-phosphate <=> N-Acetyl-D-mannosamine 6-phosphate (R02087, EC 5.1.3.9). Catalysed by N-acylglucosamine-6-phosphate 2-epimerase: nanE (DENG_00069), nanE (DENG_00558).
  N-Acetyl-D-glucosamine 6-phosphate => D-Glucosamine 6-phosphate. N-Acetyl-D-glucosamine 6-phosphate + H2O <=> D-Glucosamine 6-phosphate + Acetate (R02059, EC 3.5.1.25). Catalysed by N-acetylglucosamine-6-phosphate deacetylase: nagA (DENG_01472), nagA (DENG_02929).
  N-Acetyl-D-glucosamine => N-Acetyl-D-glucosamine 6-phosphate. Protein N(pi)-phospho-L-histidine + N-Acetyl-D-glucosamine <=> Protein histidine + N-Acetyl-D-glucosamine 6-phosphate (R05199, EC 2.7.1.193). Catalysed by sugar PTS system EIIA component: crr (DENG_00560), crr (DENG_02396); N-acetylglucosamine PTS system EIICBA or EIICB component: nagE (DENG_01682).
  Chitin => Chitobiose. Chitin + H2O <=> Chitobiose + Chitin (R02334, EC 3.2.1.14). Catalysed by chitinase: DENG_00350.
  Chitobiose => N-Acetyl-D-glucosamine. Chitobiose + H2O <=> 2 N-Acetyl-D-glucosamine (R00022, EC 3.2.1.52). Catalysed by hexosaminidase: hexa_b (DENG_00116).
  N-Acetylmuramic acid 6-phosphate <=> N-Acetyl-D-glucosamine 6-phosphate. (R)-Lactate + N-Acetyl-D-glucosamine 6-phosphate <=> N-Acetylmuramic acid 6-phosphate + H2O (R08555, EC 4.2.1.126). Catalysed by N-acetylmuramic acid 6-phosphate etherase: murQ (DENG_00447), murQ (DENG_02393).
  N-Acetylmuramate => N-Acetylmuramic acid 6-phosphate. N-Acetylmuramate + Protein N(pi)-phospho-L-histidine <=> N-Acetylmuramic acid 6-phosphate + Protein histidine (R08559, EC 2.7.1.192). Catalysed by sugar PTS system EIIA component: crr.
  alpha-D-Glucose 6-phosphate <=> beta-D-Fructose 6-phosphate (R02740, EC 5.3.1.9). Catalysed by glucose-6-phosphate isomerase: gpi (DENG_01580).
  alpha-D-Glucose 6-phosphate <=> D-Fructose 6-phosphate (R13199, EC 5.3.1.9). Catalysed by glucose-6-phosphate isomerase: gpi.
  D-Glucose 1-phosphate => dTDP-glucose. dTTP + D-Glucose 1-phosphate <=> Diphosphate + dTDP-glucose (R02328, EC 2.7.7.24). Catalysed by glucose-1-phosphate thymidylyltransferase: rfbA (DENG_02238).
  D-Mannose => D-Mannose 6-phosphate. Protein N(pi)-phospho-L-histidine + D-Mannose <=> Protein histidine + D-Mannose 6-phosphate (R02630, EC 2.7.1.191). Catalysed by mannose PTS system EIIA component: manX (DENG_00449), manX (DENG_00579), manX (DENG_01982), manX (DENG_03022), manX (DENG_03105); mannose PTS system EIIAB component: manX (DENG_00019), manX (DENG_00444), manX (DENG_00578); mannose PTS system EIIC component: manY (DENG_00020), manY (DENG_00441), manY (DENG_00576), manY (DENG_01984); mannose PTS system EIID component: manZ (DENG_00021), manZ (DENG_00442), manZ (DENG_00577), manZ (DENG_01983), manZ (DENG_03108).
  D-Fructose => D-Fructose 6-phosphate. ATP + D-Fructose <=> ADP + D-Fructose 6-phosphate (R00760, EC 2.7.1.4). Catalysed by fructokinase: scrK (DENG_01321).
  D-Glucose => alpha-D-Glucose 6-phosphate. Protein N(pi)-phospho-L-histidine + D-Glucose <=> Protein histidine + alpha-D-Glucose 6-phosphate (R02738, EC 2.7.1.199). Catalysed by sugar PTS system EIIA component: crr; glucose PTS system EIICB or EIICBA component: ptsG (DENG_00559); maltose/glucose PTS system EIICB component: malX (DENG_00027).
  N-Acetyl-D-galactosamine => N-Acetyl-D-galactosamine 6-phosphate. N-Acetyl-D-galactosamine + Protein N(pi)-phospho-L-histidine <=> N-Acetyl-D-galactosamine 6-phosphate + Protein histidine (R08366, EC 2.7.1.-). Catalysed by N-acetylgalactosamine PTS system EIIA component: agaF (DENG_02931); N-acetylgalactosamine PTS system EIIB component: agaV (DENG_02930); N-acetylgalactosamine PTS system EIIC component: agaW (DENG_02928); N-acetylgalactosamine PTS system EIID component: agaE (DENG_00655), agaE (DENG_02927).
  D-Galactosamine => D-Galactosamine 6-phosphate. D-Galactosamine + Protein N(pi)-phospho-L-histidine <=> D-Galactosamine 6-phosphate + Protein histidine (R08367, EC 2.7.1.-). Catalysed by N-acetylgalactosamine PTS system EIIA component: agaF.

## Compounds on the reference map, across all species
UDP-glucose; D-Glucose; UDP-N-acetyl-alpha-D-glucosamine; UDP-alpha-D-galactose; D-Fructose 6-phosphate; D-Fructose; GDP-mannose; D-Glucose 1-phosphate; CMP-N-acetylneuraminate; N-Acetyl-D-glucosamine; D-Mannose; UDP-glucuronate; D-Xylose; UDP-D-xylose; D-Glucuronate; UDP-N-acetyl-D-galactosamine; D-Arabinose; L-Arabinose; alpha-D-Glucose; N-Acetylneuraminate; D-Mannose 6-phosphate; GDP-L-fucose; D-Glucosamine; D-Galacturonate; D-Glucosamine 6-phosphate; N-Acetyl-D-glucosamine 6-phosphate; GDP-glucose; alpha-D-Galactose 1-phosphate; Chitin; ADP-glucose; CDP-glucose; UDP-D-galacturonate; D-Mannose 1-phosphate; N-Acetyl-D-mannosamine; alpha-D-Glucose 6-phosphate; Pectin; Chitosan; UDP-L-arabinose; GDP-D-mannuronate; alpha-D-Galactose; Ferricytochrome b5; Ferrocytochrome b5; L-Fucose; UDP-N-acetylmuramate; N-Acetyl-D-galactosamine; UDP-N-acetyl-D-mannosamine; CDP-4-dehydro-6-deoxy-D-glucose; GDP-4-dehydro-6-deoxy-D-mannose; UDP-apiose; Chitobiose; CDP-abequose; UDP-L-rhamnose; GDP-L-galactose; 1,4-beta-D-Xylan; Arabinan; N-Acetylmuramate; GDP-6-deoxy-D-talose; L-Fucose 1-phosphate; GDP-6-deoxy-D-mannose; N-Glycoloyl-neuraminate; CDP-3,6-dideoxy-D-glucose; CDP-3,6-dideoxy-D-mannose; CMP-N-glycoloylneuraminate; UDP-alpha-D-galactofuranose; beta-L-Arabinose 1-phosphate; 1-Phospho-alpha-D-galacturonate; UDP-4-dehydro-6-deoxy-D-glucose; N-Acetyl-D-mannosamine 6-phosphate; CDP-4-dehydro-3,6-dideoxy-D-glucose; N-Acetyl-alpha-D-glucosamine 1-phosphate; UDP-N-acetyl-2-amino-2-deoxy-D-glucuronate; UDP-2-acetamido-4-dehydro-2,6-dideoxyglucose; UDP-2-acetamido-4-amino-2,4,6-trideoxy-alpha-D-glucose; UDP-N-acetyl-3-(1-carboxyvinyl)-D-glucosamine; D-Glucuronate 1-phosphate; D-Glucosaminide; alpha-D-Glucosamine 1-phosphate; UDP-N-acetyl-D-mannosaminouronate; N-Acetylneuraminate 9-phosphate; D-Galactosamine 6-phosphate; UDP-6-sulfoquinovose; UDP-N-acetyl-D-galactosaminuronic acid; GDP-L-gulose; UDP-L-Ara4N; UDP-L-Ara4FN; UDP-L-Ara4O; Undecaprenyl phosphate alpha-L-Ara4FN; Undecaprenyl phosphate alpha-L-Ara4N; alpha-D-Arabinopyranose 1-phosphate; N-Acetylmuramic acid 6-phosphate; GDP-D-arabinopyranose; CDP-4-dehydro-3,6-dideoxy-D-glucose epimer; CDP-ascarylose; UDP-4-keto-rhamnose; N-Acetyl-alpha-D-galactosamine 1-phosphate; UDP-L-arabinofuranose; UDP-2,3-diacetamido-2,3-dideoxy-alpha-D-glucuronate; UDP-2,3-diacetamido-2,3-dideoxy-alpha-D-mannuronate; 1,6-Anhydro-N-acetyl-beta-muramate; UDP-2-acetamido-2,6-dideoxy-beta-L-arabino-hexos-4-ulose; UDP-4-amino-4,6-dideoxy-N-acetyl-beta-L-altrosamine; UDP-2,4-bis(acetamido)-2,4,6-trideoxy-beta-L-altropyranose; 2,4-Bis(acetamido)-2,4,6-trideoxy-beta-L-altropyranose; Pseudaminic acid; CMP-pseudaminic acid; UDP-N,N'-diacetylbacillosamine; UDP-2-acetamido-3-amino-2,3-dideoxy-alpha-D-glucuronate; UDP-2-acetamido-2-deoxy-alpha-D-ribo-hex-3-uluronate; N,N'-Diacetyllegionaminate; CMP-N,N'-diacetyllegionaminate; 2,4-Diacetamido-2,4,6-trideoxy-D-mannopyranose; GDP-4-amino-4,6-dideoxy-alpha-D-mannose; GDP-4-acetamido-4,6-dideoxy-alpha-D-mannose; 3-Deoxy-D-glycero-D-galacto-non-2-ulopyranosonate; N-Acetylmuramic acid alpha-1-phosphate; 3-Deoxy-D-glycero-D-galacto-non-2-ulopyranosonate 9-phosphate; CMP-3-deoxy-D-glycero-D-galacto-non-2-ulopyranosonate; alpha-D-Galactosamine 1-phosphate

## Modules complete in this genome
  UDP-Glc biosynthesis, Glc => UDP-Glc (M00549)
  UDP-Gal biosynthesis, Gal => UDP-Gal (M00554)
  UDP-GlcNAc biosynthesis, prokaryotes, Fru-6P => UDP-GlcNAc (M00909)
  UDP-MurNAc biosynthesis, Fru-6P => UDP-MurNAc (M00995)

## Related pathways
  Glycolysis / Gluconeogenesis; Pentose and glucuronate interconversions; Fructose and mannose metabolism; Galactose metabolism; Ascorbate and aldarate metabolism; Starch and sucrose metabolism; Polyketide sugar unit biosynthesis; Acarbose and validamycin biosynthesis; Peptidoglycan biosynthesis
